Model Exported from COBRA Toolbox (emilpaulitz/PCM): Selenocompound metabolism
Organism: an organism or community that the file does not name
12 reactions and 8 genes.

- 5-Methyltetrahydropteroyltri-L-glutamate + Selenohomocysteine -> Tetrahydropteroyltri-L-glutamate + L-Selenomethionine in the chloroplast. 5-methyltetrahydropteroyltri-L-glutamate:L-selenohomocysteine Se-methyltransferase, encoded by ATSus_1_5G28400.
- 3 NADPH + 5 H+, proton + Selenite -> 3 H2O, water + 3 NADP+ + Hydrogen selenide in the chloroplast. hydrogen selenide:NADP+ oxidoreductase (EC 1.8.1.9), encoded by ATSus_1_2G40590.
- 3 H2O, water + 6 Oxidized ferredoxin + Hydrogen selenide -> 8 H+, proton + 6 Reduced ferredoxin + Selenite in the chloroplast. Hydrogen-sulfide:ferredoxin oxidoreductase (EC 1.8.7.1), encoded by ATSus_1_5G13400.
- NADH + H+, proton + L-Selenocysteine -> L-Alanine + Hydrogen selenide + NAD+ in the chloroplast. L-selenocysteine selenide-lyase (L-alanine-forming) (EC 4.4.1.16), encoded by ATSus_1_1G17310.
- L-Alanine + Hydrogen selenide + NAD+ -> NADH + H+, proton + L-Selenocysteine in the chloroplast. L-selenocysteine selenide-lyase (L-alanine-forming) (reversible) (EC 4.4.1.16), encoded by ATSus_1_1G17310.
- 8 H+, proton + 6 Reduced ferredoxin + Selenite -> 3 H2O, water + 6 Oxidized ferredoxin + Hydrogen selenide in the chloroplast. Hydrogen-sulfide:ferredoxin oxidoreductase (reversible) (EC 1.8.7.1), encoded by ATSus_1_5G13400.
- 2 H2O, water + 2 NADP+ + Methaneselenol -> 2 NADPH + 2 H+, proton + Methylselenic acid in the chloroplast. methaneselenol:NADP+ oxidoreductase (reversible), encoded by ATSus_1_2G40590.
- Adenosine 5-triphosphate + H+, proton + Selenate -> Diphosphate, Pyrophosphate + Adenylyl selenate in the chloroplast. ATP:selenate adenylyltransferase, encoded by ATSus_1_3G32120. Imported from aragem model, gpr from Uniprot
- Adenosine 5-triphosphate + H+, proton + Selenate -> Diphosphate, Pyrophosphate + Adenylyl selenate in the chloroplast. ATP:selenate adenylyltransferase, encoded by ATSus_1_4G21800. Imported from aragem model, gpr from Uniprot
- Adenosine 5-triphosphate + H+, proton + Selenate -> Diphosphate, Pyrophosphate + Adenylyl selenate in the chloroplast. ATP:selenate adenylyltransferase, encoded by ATSus_1_5G42900. Imported from aragem model, gpr from Uniprot
- 2 NADPH + 2 H+, proton + Methylselenic acid -> 2 H2O, water + 2 NADP+ + Methaneselenol in the chloroplast. methaneselenol:NADP+ oxidoreductase, encoded by ATSus_1_2G40590.
- O-Acetyl-L-serine + Hydrogen selenide -> Acetate + H+, proton + L-Selenocysteine in the chloroplast. O3-Acetyl-L-serine acetate-lyase (adding hydrogen sulfide) (EC 2.5.1.47), encoded by ATSus_1_2G42680.